One subsystem of blankName (saracardoso/Metabolic_Models), a genome-scale metabolic model of Homo sapiens: 4034 reactions and 586 genes (part 18 of 22).

3209. Core5 (Mucin O-Glycan) Export
   core 5 [Golgi apparatus] -> core 5 [extracellular]
   Evidence: PMID 25901891 Closed in the default model.

3210. Core7 (Mucin O-Glycan) Export
   core 7 [Golgi apparatus] -> core 7 [extracellular]
   Evidence: PMID 25901891 Closed in the default model.

3211. Core8 (Mucin O-Glycan) Export
   core 8 [Golgi apparatus] -> core 8 [extracellular]
   Evidence: PMID 25901891 Closed in the default model.

3212. Dst_Antigen (Mucin O-Glycan) Export
   disialyl-T antigen [Golgi apparatus] -> disialyl-T antigen [extracellular]
   Evidence: PMID 25901891

3213. De-Fuc Form of Pa6 (W/O Peptide Linkage) Transport, Lysosome to Extracellular
   de-Fuc form of PA6 (wo peptide linkage) [extracellular] -> de-Fuc form of PA6 (wo peptide linkage) [cytosol]
   Evidence: PMID 25901891 Closed in the default model.

3214. Stn_Antigen (Mucin O-Glycan) Export
   sialyl-Tn antigen [Golgi apparatus] -> sialyl-Tn antigen [extracellular]
   Evidence: PMID 25901891

3215. Transport of F1Alpha, Lysosomal, EC 6.2.1.2
   F1alpha [extracellular] <-> F1alpha [lysosome]

3216. Transport of F1Alpha, Golgi Apparatus
   F1alpha [extracellular] -> F1alpha [Golgi apparatus] Closed in the default model.

3217. MAR08259
   F1alpha [Golgi apparatus] -> F1alpha [lysosome]
   MetaNetX MNXR99085 Closed in the default model.

3218. Transport of gncore  1, Golgi Apparatus
   glcnac-alpha-1,4-core 1 [Golgi apparatus] -> glcnac-alpha-1,4-core 1 [cytosol] Closed in the default model.

3219. Extracellular Transport of gncore  1
   glcnac-alpha-1,4-core 1 [cytosol] -> glcnac-alpha-1,4-core 1 [extracellular] Closed in the default model.

3220. Transport of 3-(4-Hydroxyphenyl)Lactate, Mitochondrial
   4-hydroxyphenyllactate [cytosol] + H+ [cytosol] -> H+ [mitochondria] + 4-hydroxyphenyllactate [mitochondria] Closed in the default model.

3221. Transport of 3-Hydroxy-Isobutyrate, Mitochondrial
   3-hydroxyisobutyrate [mitochondria] -> 3-hydroxyisobutyrate [cytosol]

3222. Transport of 3-Hydroxy-2-Methylpropanoate, Diffusion, EC 3.1.1.4
   3-hydroxyisobutyrate [cytosol] <-> 3-hydroxyisobutyrate [extracellular]

3223. Transport of 3-Hydroxypropionate, Mitochondrial
   hydracrylate [cytosol] <-> hydracrylate [mitochondria]

3224. Transport of N-Acetyl-L-Glutamate, Mitochondrial, EC 6.2.1.2
   N-acetyl-L-glutamate [cytosol] -> N-acetyl-L-glutamate [mitochondria] Closed in the default model.

3225. Transport of L-Homoserine, Mitochondrial
   homoserine [mitochondria] -> homoserine [cytosol] Closed in the default model.

3226. Transport of Phosphatidyl Glycerol Phosphate, Mitochondrial, EC 6.2.1.2
   PGP-CL pool [mitochondria] -> PGP-CL pool [cytosol] Closed in the default model.

3227. Transport of O-Methylhippurate, Extracellular
   O-methylhippurate [cytosol] -> O-methylhippurate [extracellular]
   Evidence: PMID 4436409 Closed in the default model.

3228. Transport of Prostaglandin E2, Endoplasmatic Reticulum, EC 6.2.1.2
   prostaglandin E2 [endoplasmic reticulum] -> prostaglandin E2 [cytosol]
   Rhea 50987, 50984 Closed in the default model.

3229. Transport of Prostaglandin E2, Mitochondrial
   prostaglandin E2 [mitochondria] -> prostaglandin E2 [cytosol]
   Rhea 50987, 50984 Closed in the default model.

3230. Transport of 5Alpha-Cholest-7-En-3Beta-Ol, Endoplasmatic Reticulum
   lathosterol [cytosol] -> lathosterol [endoplasmic reticulum] Closed in the default model.

3231. Transport of Phosphatidylglycerol, Endoplasmatic Reticulum
   PG-CL pool [mitochondria] <-> PG-CL pool [cytosol]

3232. Phosphatidylglycerol Transport, EC 3.1.3.18
   PG-CL pool [extracellular] <-> PG-CL pool [cytosol]
   Evidence: PMID 2164460, 6290284
   MetaNetX MNXR102544

3233. Phosphatidylglycerol Transport by ABCa3
   ATP [cytosol] + H2O [cytosol] + PG-CL pool [cytosol] -> ADP [cytosol] + H+ [cytosol] + Pi [cytosol] + PG-CL pool [extracellular]
   Genes: ABCA3 Closed in the default model.

3234. Transport of Phosphorylase-Limit Dextrin
   glycogenin G4G4 [cytosol] -> glycogenin G4G4 [extracellular] Closed in the default model.

3235. Transport of 3Alpha, 7Alpha-Dihydroxy-5Beta-Cholestanate, Active Transport
   3alpha,7alpha-dihydroxy-5beta-cholestanate [cytosol] + ATP [cytosol] + H2O [cytosol] -> ADP [cytosol] + H+ [cytosol] + Pi [cytosol] + 3alpha,7alpha-dihydroxy-5beta-cholestanate [extracellular]
   Genes: ABCB11 or ABCC3 or ABCC11
   Evidence: PMID 19498215 Closed in the default model.

3236. Transport of 3Alpha, 7Alpha-Dihydroxy-5Beta-Cholestanate, Sodium Symport
   3alpha,7alpha-dihydroxy-5beta-cholestanate [cytosol] + Na+ [cytosol] <-> Na+ [extracellular] + 3alpha,7alpha-dihydroxy-5beta-cholestanate [extracellular]
   Genes: SLC10A1
   Evidence: PMID 19498215

3237. Transport of 3Alpha, 7Alpha, 12Alpha-Trihydroxy-5Beta-Cholestanoate, Active Transport
   3alpha,7alpha,12alpha-trihydroxy-5beta-cholestanate [cytosol] + ATP [cytosol] + H2O [cytosol] -> ADP [cytosol] + H+ [cytosol] + Pi [cytosol] + 3alpha,7alpha,12alpha-trihydroxy-5beta-cholestanate [extracellular]
   Genes: ABCB11 or ABCC3 or ABCC11
   Evidence: PMID 19498215 Closed in the default model.

3238. Transport of 3Alpha, 7Alpha, 12Alpha-Trihydroxy-5Beta-Cholestanoate, Sodium Symport
   3alpha,7alpha,12alpha-trihydroxy-5beta-cholestanate [cytosol] + Na+ [cytosol] <-> Na+ [extracellular] + 3alpha,7alpha,12alpha-trihydroxy-5beta-cholestanate [extracellular]
   Genes: SLC10A1
   Evidence: PMID 19498215

3239. Transport of 5Beta-Cholestane-3Alpha, 7Alpha, 26-Triol, Active Transport
   5beta-cholestane-3alpha,7alpha,26-triol [cytosol] + ATP [cytosol] + H2O [cytosol] -> ADP [cytosol] + H+ [cytosol] + Pi [cytosol] + 5beta-cholestane-3alpha,7alpha,26-triol [extracellular]
   Genes: ABCB11 or ABCC3 or ABCC11
   Evidence: PMID 19498215 Closed in the default model.

3240. Transport of 5Beta-Cholestane-3Alpha, 7Alpha, 26-Triol, Sodium Symport
   5beta-cholestane-3alpha,7alpha,26-triol [cytosol] + Na+ [cytosol] -> Na+ [extracellular] + 5beta-cholestane-3alpha,7alpha,26-triol [extracellular]
   Genes: SLC10A1
   Evidence: PMID 19498215 Closed in the default model.

3241. Transport of 7-Ketolithocholate, Active Transport
   ATP [cytosol] + H2O [cytosol] + 7-Ketolithocholate [cytosol] -> ADP [cytosol] + H+ [cytosol] + Pi [cytosol] + 7-Ketolithocholate [extracellular]
   Genes: ABCB11 or ABCC3 or ABCC11
   Evidence: PMID 19498215 Closed in the default model.

3242. Transport of 7-Ketolithocholate, Sodium Symport
   Na+ [cytosol] + 7-Ketolithocholate [cytosol] <-> Na+ [extracellular] + 7-Ketolithocholate [extracellular]
   Genes: SLC10A1
   Evidence: PMID 19498215

3243. Transport of Glycylleucine by the Apical Pept1 Amino Acid Transporters
   H+ [extracellular] + Glycylleucine [extracellular] -> H+ [cytosol] + Glycylleucine [cytosol]
   Genes: SLC15A1
   Evidence: PMID 7858848, 14965252, 14977407, 10330047
   MetaNetX MNXR100350 Closed in the default model.

3244. Hydrolysis of Glycylleucine
   H2O + Glycylleucine -> glycine + leucine  (cytosol)
   Genes: DPEP1 or CNDP2
   Evidence: PMID 4074331, 964683
   MetaNetX MNXR100349 Closed in the default model.

3245. Transport of Phenylpyruvate via Proton Symport
   H+ [extracellular] + phenylpyruvate [extracellular] <-> H+ [cytosol] + phenylpyruvate [cytosol]
   Genes: SLC16A7 or SLC16A3 or SLC16A1
   Evidence: PMID 4418160

3246. Transport of Phenylpyruvate via Proton Symport, Mitochondrial
   H+ [mitochondria] + phenylpyruvate [mitochondria] <-> H+ [cytosol] + phenylpyruvate [cytosol]
   Genes: MPC1 and MPC2
   Evidence: PMID 22883228, 25748677

3247. Transport 3-Methoxy-4-Hydroxymandelate, Extracellular
   vanillylmandelate [cytosol] -> vanillylmandelate [extracellular]
   Evidence: PMID 15317907

3248. Transport of Glyoxylate, Extracellular
   glyoxalate [cytosol] -> glyoxalate [extracellular]
   Evidence: PMID 17055076, 23966945
   MetaNetX MNXR100306

3249. 2-Methylbutyrylglycine Transport, Mitochondrial
   2-methylbutyrylglycine [mitochondria] -> 2-methylbutyrylglycine [cytosol] Closed in the default model.

3250. 3-Methyl-Crotonyl-Glycine Transport, Mitochondrial
   3-methylcrotonoylglycine [mitochondria] -> 3-methylcrotonoylglycine [cytosol] Closed in the default model.

3251. Isovalerylglycine Transport, Mitochondrial
   isovalerylglycine [mitochondria] -> isovalerylglycine [cytosol]

3252. Transport of N-Acetyl-Tyrosine into Cytosol
   N-Acetyl-Tyrosine [mitochondria] -> N-Acetyl-Tyrosine [cytosol]
   Evidence: PMID 7705801, 2507878, 11005799 Closed in the default model.

3253. Secretion of N-Acetyl-Tyrosine
   N-Acetyl-Tyrosine [cytosol] -> N-Acetyl-Tyrosine [extracellular]
   Evidence: PMID 7705801, 2507878, 11005799 Closed in the default model.

3254. Transport of Succinylacetone
   Succinylacetone [cytosol] -> Succinylacetone [extracellular]

3255. Transport of Acetyl-Vanilalanine
   N-Acetylvanilalanine [mitochondria] -> N-Acetylvanilalanine [cytosol] Closed in the default model.

3256. Secretion of Acetyl-Vanilalanine
   N-Acetylvanilalanine [cytosol] -> N-Acetylvanilalanine [extracellular] Closed in the default model.

3257. Secretion of Vanil-Lactate
   Vanil-Lactate [cytosol] -> Vanil-Lactate [extracellular] Closed in the default model.

3258. Transport of 2-Hydroxy-3-Methyl-Valerate
   2-Hydroxy-3-Methyl-Valerate [cytosol] -> 2-Hydroxy-3-Methyl-Valerate [extracellular] Closed in the default model.

3259. Transport of 2-Hydroxy-Isovalerate
   2-Hydroxy-Isovalerate [cytosol] <-> 2-Hydroxy-Isovalerate [extracellular]

3260. Transport of 2-Methyl-3-Hydroxy-Butyrate, Mitochondrial
   2-Methyl-3-Hydroxy-Butyrate [mitochondria] -> 2-Methyl-3-Hydroxy-Butyrate [cytosol] Closed in the default model.

3261. Transport of 2-Methyl-3-Hydroxy-Butyrate, Extracellular
   2-Methyl-3-Hydroxy-Butyrate [cytosol] -> 2-Methyl-3-Hydroxy-Butyrate [extracellular] Closed in the default model.

3262. Transport of 2-Methyl-3-Oxo-Valerate, Mitochondrial
   2-Methyl-3-Oxo-Valerate [mitochondria] -> 2-Methyl-3-Oxo-Valerate [cytosol]

3263. Transport of 2-Methyl-3-Hydroxy-Valerate
   2-Methyl-3-Hydroxy-Valerate [cytosol] -> 2-Methyl-3-Hydroxy-Valerate [extracellular]

3264. Transport of 3-Hydroxy-3-Methyl-Glutarate
   3-Hydroxy-3-Methyl-Glutarate [cytosol] -> 3-Hydroxy-3-Methyl-Glutarate [extracellular]

3265. Transport of 3-Methyl-Glutaconate, Mitochondrial
   3-Methyl-Glutaconate [mitochondria] -> 3-Methyl-Glutaconate [cytosol] Closed in the default model.

3266. Transport of 3-Methyl-Glutaconate, Extracellular
   3-Methyl-Glutaconate [cytosol] -> 3-Methyl-Glutaconate [extracellular] Closed in the default model.

3267. Transport of 3-Methyl-Glutarate
   3-Methyl-Glutarate [cytosol] -> 3-Methyl-Glutarate [extracellular] Closed in the default model.

3268. Transport of Propionyl-Glycine, Mitochondrial
   Propionyl-Glycine [mitochondria] -> Propionyl-Glycine [cytosol] Closed in the default model.

3269. Transport of Propionyl-Glycine, Extracellular
   Propionyl-Glycine [cytosol] -> Propionyl-Glycine [extracellular] Closed in the default model.

3270. Transport of Mevalonate-Lactone
   Mevalonate-Lactone [cytosol] -> Mevalonate-Lactone [extracellular]
   Evidence: PMID 11522061 Closed in the default model.

3271. Transport of Tiglylglycine, Mitochondrial
   Tiglyl Glycine [mitochondria] -> Tiglyl Glycine [cytosol] Closed in the default model.

3272. Transport of Tiglylglycine, Extracellular
   Tiglyl Glycine [cytosol] -> Tiglyl Glycine [extracellular] Closed in the default model.

3273. Transport of 3-Hydroxy-Glutarate, Mitochondrial
   3-Hydroxy-Glutarate [mitochondria] -> 3-Hydroxy-Glutarate [cytosol]
   Evidence: PMID 16573641, 18348873, 16111821

3274. Transport of 3-Hydroxy-Glutarate, Extracellular
   3-Hydroxy-Glutarate [cytosol] -> 3-Hydroxy-Glutarate [extracellular]
   Evidence: PMID 16573641, 18348873, 16111821 Closed in the default model.

3275. Transport of Glutaconate, Mitochondrial
   Glutaconate [mitochondria] -> Glutaconate [cytosol]
   Evidence: PMID 15922108 Closed in the default model.

3276. Transport of Glutaconate, Extracellular
   Glutaconate [cytosol] -> Glutaconate [extracellular]
   Evidence: PMID 15922108 Closed in the default model.

3277. Transport of 3-Hydroxy-Isovalerate, Mitochondrial
   3-Hydroxyisovaleric Acid [mitochondria] -> 3-Hydroxyisovaleric Acid [cytosol]
   Evidence: PMID 4684367, 7116632 Closed in the default model.

3278. Transport of 3-Hydroxy-Isovalerate, Extracellular
   3-Hydroxyisovaleric Acid [cytosol] -> 3-Hydroxyisovaleric Acid [extracellular]
   Evidence: PMID 4684367, 7116632 Closed in the default model.

3279. Transport of 3-Hydroxy-Adipate, Peroxisomal
   3-Hydroxy-Adipate [peroxisome] -> 3-Hydroxy-Adipate [cytosol]
   Evidence: PMID 2739576

3280. Transport of 3-Hydroxy-Adipate, Extracellular
   3-Hydroxy-Adipate [cytosol] -> 3-Hydroxy-Adipate [extracellular]
   Evidence: PMID 2739576

3281. Transportof 3-Hydroxy-Sebacic Acid, Peroxisomal
   3-Hydroxy-Sebacic Acid [peroxisome] -> 3-Hydroxy-Sebacic Acid [cytosol]
   Evidence: PMID 8295400, 14708889, 1444166

3282. Transport of 3-Hydroxy-Sebacic Acid, Extracellular, EC 2.3.1.1
   3-Hydroxy-Sebacic Acid [cytosol] -> 3-Hydroxy-Sebacic Acid [extracellular]
   Evidence: PMID 8295400, 14708889, 1444166

3283. Transport of 3-Hydoxy-Suberic Acid, Peroxisomal
   3-Hydoxy-Suberic Acid [peroxisome] -> 3-Hydoxy-Suberic Acid [cytosol]
   Evidence: PMID 2001377

3284. Transport of 3-Hydoxy-Suberic Acid, Extracellular
   3-Hydoxy-Suberic Acid [cytosol] -> 3-Hydoxy-Suberic Acid [extracellular]
   Evidence: PMID 2001377

3285. Transport of 5-Hydroxy-Hexanoate, Extracellular, EC 2.6.1.2
   5-Hydroxyhexanoic Acid [cytosol] -> 5-Hydroxyhexanoic Acid [extracellular]
   Evidence: PMID 8371066 Closed in the default model.

3286. Transport of 7-Hydroxy-Octanoate, Extracellular
   7-Hydroxy-Octanoate [cytosol] -> 7-Hydroxy-Octanoate [extracellular]
   Evidence: PMID 8799296, 2094705 Closed in the default model.

3287. Transport of Ethylmalonic Acid
   Ethylmalonic Acid [cytosol] -> Ethylmalonic Acid [extracellular]
   Evidence: PMID 500826, 8283379, 22133302, 8725270 Closed in the default model.

3288. Transport of Hexanoyl-Glycine
   Hexanoyl-Glycine [cytosol] -> Hexanoyl-Glycine [extracellular]
   Evidence: PMID 500826, 8283379, 22133302, 8725270 Closed in the default model.

3289. Transport of Methyl-Succinate
   Methyl-Succinate [cytosol] -> Methyl-Succinate [extracellular]
   Evidence: PMID 8799296, 2094705 Closed in the default model.

3290. Transport of Suberyl-Glycine
   Suberyl-Glycine [cytosol] -> Suberyl-Glycine [extracellular]
   Evidence: PMID 2775902, 947635 Closed in the default model.

3291. Transport of 4-Hydroxy-Butyrate, Mitochondrial
   4-Hydroxy-Butyrate [mitochondria] -> 4-Hydroxy-Butyrate [cytosol]
   Evidence: PMID 9553943, 3126356

3292. Transport of 4-Hydroxy-Butyrate, Extracellular
   4-Hydroxy-Butyrate [cytosol] -> 4-Hydroxy-Butyrate [extracellular]
   Evidence: PMID 9553943, 3126356

3293. 1-Alkyl 2-Acylglycerol 3-Phosphocholine Transport, EC 3.6.3.44, 3.6.3.1
   1-alkyl-2-lysoglycerol-3-phosphocholine [cytosol] + ATP [cytosol] + H2O [cytosol] -> 1-alkyl-2-lysoglycerol-3-phosphocholine [extracellular] + ADP [cytosol] + H+ [cytosol] + Pi [cytosol]
   Genes: ABCB4 or ATP8B1 or ATP8B2 or ABCA1 or ATP10A
   Evidence: PMID 9070263, 11355874, 25947375 Closed in the default model.

3294. Transport of 1-Alkyl 2-Acteylglycerol 3-Phosphocholine, EC 3.6.3.44, 3.6.3.1
   2-acetyl-1-alkyl-sn-glycero-3-phosphocholine [cytosol] + ATP [cytosol] + H2O [cytosol] -> 2-acetyl-1-alkyl-sn-glycero-3-phosphocholine [extracellular] + ADP [cytosol] + H+ [cytosol] + Pi [cytosol]
   Genes: ABCB4 or ATP8B1 or ATP8B2 or ABCA1 or ATP10A
   Evidence: PMID 9070263, 11355874, 25947375 Closed in the default model.

3295. Transport of Sphingomyeline
   SM pool [cytosol] -> SM pool [extracellular] Closed in the default model.

3296. Extracellular Transport of Digalactosylceramidesulfate, Active Transport, EC 3.6.3.44
   ATP [cytosol] + digalactosylceramidesulfate [cytosol] + H2O [cytosol] -> ADP [cytosol] + digalactosylceramidesulfate [extracellular] + H+ [cytosol] + Pi [cytosol]
   Genes: ABCB1 or ABCC1

3297. Extracellular Transport of Sphingomyeline, Active Transport, EC 3.6.3.44
   ATP [cytosol] + H2O [cytosol] + SM pool [cytosol] -> ADP [cytosol] + H+ [cytosol] + Pi [cytosol] + SM pool [extracellular]
   Genes: ABCB1 or ABCC1

3298. Transport of 2-Hydroxy-Glutarate, Extracellular
   2-Hydroxy-Glutarate [cytosol] -> 2-Hydroxy-Glutarate [extracellular]
   Evidence: PMID 16573641 Closed in the default model.

3299. Transport of Glutarate, Extracellular
   Glutarate [cytosol] -> Glutarate [extracellular] Closed in the default model.

3300. Transport of 7Z, 10Z-Hexadecadienoic Acid into Cytosol
   7Z,10Z-Hexadecadienoic Acid [mitochondria] + H+ [inner mitochondria] -> H+ [mitochondria] + 7Z,10Z-Hexadecadienoic Acid [cytosol]
   Genes: UCP1
   Evidence: PMID 20388489, 18628202, 11446442, 10428973 Closed in the default model.

3301. Transport of 7Z, 10Z-Hexadecadienoic Acid into Extracellular Space
   ATP [cytosol] + H2O [cytosol] + 7Z,10Z-Hexadecadienoic Acid [cytosol] -> ADP [cytosol] + H+ [cytosol] + Pi [cytosol] + 7Z,10Z-Hexadecadienoic Acid [extracellular]
   Evidence: PMID 24653705, 9831619, 5555776, 23104810 Closed in the default model.

3302. Transport of 7, 10, 13-Hexadecatrienoic Acid into Cytosol
   (Z,Z,Z)-7,10,13-Hexadecatrienoic Acid [mitochondria] + H+ [inner mitochondria] -> H+ [mitochondria] + (Z,Z,Z)-7,10,13-Hexadecatrienoic Acid [cytosol]
   Genes: UCP1
   Evidence: PMID 20388489, 18628202, 11446442, 10428973 Closed in the default model.

3303. Transport of 7, 10, 13-Hexadecatrienoic Acid into Extracellular Space
   ATP [cytosol] + H2O [cytosol] + (Z,Z,Z)-7,10,13-Hexadecatrienoic Acid [cytosol] -> ADP [cytosol] + H+ [cytosol] + Pi [cytosol] + (Z,Z,Z)-7,10,13-Hexadecatrienoic Acid [extracellular]
   Evidence: PMID 24653705, 9831619, 5555776, 23104810 Closed in the default model.

3304. Transport of Trans-Delta-2-Heptadecanoic Acid, Mitochondrial
   Trans-Delta-2-Heptadecanoic Acid [mitochondria] + H+ [inner mitochondria] -> H+ [mitochondria] + Trans-Delta-2-Heptadecanoic Acid [cytosol]
   Genes: UCP1
   Evidence: PMID 20388489, 18628202, 11446442, 10428973 Closed in the default model.

3305. Transport of Trans-Delta-2-Heptadecanoic Acid, Extracellular
   ATP [cytosol] + H2O [cytosol] + Trans-Delta-2-Heptadecanoic Acid [cytosol] -> ADP [cytosol] + H+ [cytosol] + Pi [cytosol] + Trans-Delta-2-Heptadecanoic Acid [extracellular]
   Evidence: PMID 24653705, 9831619, 5555776, 23104810 Closed in the default model.

3306. Transport of Trans, Cis, Cis-2, 11, 14-Eicosatrienoic Acid
   ATP [cytosol] + H2O [cytosol] + Trans,Cis,Cis-2,11,14-Eicosatrienoic Acid [cytosol] -> ADP [cytosol] + H+ [cytosol] + Pi [cytosol] + Trans,Cis,Cis-2,11,14-Eicosatrienoic Acid [extracellular] Closed in the default model.

3307. Transport of 5, 8, 11, 14, 17-Eicosapentenoic Acid, Mitochondrial
   5,8,11,14,17-Eicosapentenoic Acid [mitochondria] + H+ [inner mitochondria] -> H+ [mitochondria] + 5,8,11,14,17-Eicosapentenoic Acid [cytosol]
   Genes: UCP1
   Evidence: PMID 20388489, 18628202, 11446442, 10428973 Closed in the default model.

3308. Transport of 5, 8, 11, 14, 17-Eicosapentenoic Acid, Extracellular Space
   ATP [cytosol] + H2O [cytosol] + 5,8,11,14,17-Eicosapentenoic Acid [cytosol] -> ADP [cytosol] + H+ [cytosol] + Pi [cytosol] + 5,8,11,14,17-Eicosapentenoic Acid [extracellular]
   Evidence: PMID 24653705, 9831619, 5555776, 23104810 Closed in the default model.

3309. Transport of Androst-4-Ene-3, 17-Dione, Extracellular
   4-androstene-3,17-dione [cytosol] + ATP [cytosol] + H2O [cytosol] -> ADP [cytosol] + H+ [cytosol] + Pi [cytosol] + 4-androstene-3,17-dione [extracellular]
   Genes: ABCB1
   Evidence: PMID 15290871

3310. Transport of 5Alpha-Androstane-3Alpha, 17Beta-Diol, Extracellular
   5alpha-androstane-3alpha,17beta-diol [cytosol] + ATP [cytosol] + H2O [cytosol] -> ADP [cytosol] + H+ [cytosol] + Pi [cytosol] + 5alpha-androstane-3alpha,17beta-diol [extracellular]
   Genes: ABCB1
   Evidence: PMID 15290871

3311. Transport of 2-Hydroxyestradiol-17Beta, Extracellular
   2-hydroxyestradiol-17beta [cytosol] + ATP [cytosol] + H2O [cytosol] -> ADP [cytosol] + H+ [cytosol] + Pi [cytosol] + 2-hydroxyestradiol-17beta [extracellular]
   Genes: ABCB1
   Evidence: PMID 15290871

3312. Transport of 2-Methoxyestrone, Extracellular
   2-methoxyestrone [cytosol] + ATP [cytosol] + H2O [cytosol] -> ADP [cytosol] + H+ [cytosol] + Pi [cytosol] + 2-methoxyestrone [extracellular]
   Genes: ABCB1
   Evidence: PMID 15290871

3313. Transport of 2-Methoxyestradiol-17Beta, Extracellular
   2-methoxyestradiol-17beta [cytosol] + ATP [cytosol] + H2O [cytosol] -> ADP [cytosol] + H+ [cytosol] + Pi [cytosol] + 2-methoxyestradiol-17beta [extracellular]
   Genes: ABCB1
   Evidence: PMID 15290871

3314. Transport of 21-Hydroxyallopregnanolone, Extracellular
   21-hydroxyallopregnanolone [cytosol] + ATP [cytosol] + H2O [cytosol] -> ADP [cytosol] + H+ [cytosol] + Pi [cytosol] + 21-hydroxyallopregnanolone [extracellular]
   Genes: ABCB1
   Evidence: PMID 15290871

3315. Transport of 11-Deoxycortisol, Extracellular
   11-deoxycortisol [cytosol] + ATP [cytosol] + H2O [cytosol] -> ADP [cytosol] + H+ [cytosol] + Pi [cytosol] + 11-deoxycortisol [extracellular]
   Genes: ABCB1
   Evidence: PMID 15290871

3316. Transport of 11-Deoxycorticosterone, Extracellular
   11-deoxycorticosterone [cytosol] + ATP [cytosol] + H2O [cytosol] -> ADP [cytosol] + H+ [cytosol] + Pi [cytosol] + 11-deoxycorticosterone [extracellular]
   Genes: ABCB1
   Evidence: PMID 15290871

3317. Transport of Pregnenolone, Extracellular
   ATP [cytosol] + H2O [cytosol] + pregnenolone [cytosol] -> ADP [cytosol] + H+ [cytosol] + Pi [cytosol] + pregnenolone [extracellular]
   Genes: ABCB1
   Evidence: PMID 15290871

3318. Transport of Allopregnanolone, Extracellular
   allopregnanolone [cytosol] + ATP [cytosol] + H2O [cytosol] -> ADP [cytosol] + H+ [cytosol] + Pi [cytosol] + allopregnanolone [extracellular]
   Genes: ABCB1
   Evidence: PMID 15290871

3319. Transport of 17Alpha-Hydroxyprogesterone, Extracellular
   17alpha-hydroxyprogesterone [cytosol] + ATP [cytosol] + H2O [cytosol] -> ADP [cytosol] + H+ [cytosol] + Pi [cytosol] + 17alpha-hydroxyprogesterone [extracellular]
   Genes: ABCB1
   Evidence: PMID 15290871

3320. Transport of 17Alpha-Hydroxypregnenolone, Extracellular
   17alpha-hydroxypregnenolone [cytosol] + ATP [cytosol] + H2O [cytosol] -> ADP [cytosol] + H+ [cytosol] + Pi [cytosol] + 17alpha-hydroxypregnenolone [extracellular]
   Genes: ABCB1
   Evidence: PMID 15290871

3321. Transport of 5Alpha-Pregnane-3, 20-Dione, Extracellular
   5alpha-pregnane-3,20-dione [cytosol] + ATP [cytosol] + H2O [cytosol] -> ADP [cytosol] + H+ [cytosol] + Pi [cytosol] + 5alpha-pregnane-3,20-dione [extracellular]
   Genes: ABCB1
   Evidence: PMID 15290871

3322. Transport of Pregnenolone Sulfate, Extracellular
   ATP [cytosol] + H2O [cytosol] + pregnenolone sulfate [cytosol] -> ADP [cytosol] + H+ [cytosol] + Pi [cytosol] + pregnenolone sulfate [extracellular]
   Genes: ABCB1
   Evidence: PMID 15290871

3323. Transport of 17Alpha-Hydroxypregnenolone Sulfate, Extracellular
   17alpha-hydroxypregnenolone sulfate [cytosol] + ATP [cytosol] + H2O [cytosol] -> ADP [cytosol] + H+ [cytosol] + Pi [cytosol] + 17alpha-hydroxypregnenolone sulfate [extracellular]
   Genes: ABCB1
   Evidence: PMID 15290871

3324. Transport (ATP-Dependent) into Extracellular Space, EC 3.6.3.44
   4-hydroxy-2-nonenal [cytosol] + ATP [cytosol] + H2O [cytosol] -> ADP [cytosol] + H+ [cytosol] + Pi [cytosol] + 4-hydroxy-2-nonenal [extracellular]
   Genes: ABCC1
   Evidence: PMID 17121932

3325. Transport by Glut-5 Transporter into Extracellular Space
   D-glucarate [extracellular] <-> D-glucarate [cytosol]
   Genes: SLC2A5
   Evidence: PMID 23084044
   Rhea 28477, 28474

3326. 2-Hydroxyphenylacetate Proton Symport, Cytosol, EC 3.6.3.44
   2-hydroxyphenylacetate [cytosol] + H+ [cytosol] <-> H+ [extracellular] + 2-hydroxyphenylacetate [extracellular]
   Genes: SLC16A1
   Evidence: PMID 15686408

3327. N (8)-Acetylspermidinium Transport, Cytosol
   N8-acetylspermidine [cytosol] <-> N8-acetylspermidine [extracellular]
   Genes: SLC22A1
   Evidence: PMID 23851697

3328. Facilitated Diffusion Through Uniport Oct1 into Extracellular Space, EC 3.6.3.44
   N-methylhistamine [cytosol] -> N-methylhistamine [extracellular]
   Genes: SLC22A3
   Evidence: PMID 12883891, 16648665 Closed in the default model.

3329. Facilitated Diffusion Through Uniport Oct2 into Extracellular Space
   N-methylsalsolinol [cytosol] -> N-methylsalsolinol [extracellular]
   Genes: SLC22A2
   Evidence: PMID 17460754 Closed in the default model.

3330. Facilitated Diffusion Through Uniport Oct2 into Extracellular Space, EC 3.6.3.44
   salsolinol [cytosol] <-> salsolinol [extracellular]
   Genes: SLC22A2
   Evidence: PMID 17460754

3331. Transport by Monocarboxylate Transporter-2 into Extracellular Space
   H+ [extracellular] + 2-oxobutyrate [extracellular] <-> 2-oxobutyrate [cytosol] + H+ [cytosol]
   Genes: SLC16A7
   Evidence: PMID 9786900, 17502341

3332. MAR05348
   2-oxobutyrate [cytosol] + H+ [cytosol] -> 2-oxobutyrate [mitochondria] + H+ [mitochondria]
   Genes: SLC16A8 or SLC16A6 or SLC16A7 or SLC16A3 or SLC16A1 or SLC16A4 or SLC16A5
   Evidence: PMID 12107270, 12739169, 12829793, 17245649, 18375207, 8476015, 8557697, 9786900
   MetaNetX MNXR94813

3333. MAR05349
   2-oxobutyrate [mitochondria] + H+ [inner mitochondria] -> 2-oxobutyrate [cytosol] + H+ [mitochondria]
   Genes: SLC16A8 or SLC16A6 or SLC16A7 or SLC16A3 or SLC16A1 or SLC16A4 or SLC16A5
   Evidence: PMID 17603022, 6240978, 7876265
   MetaNetX MNXR105472 Closed in the default model.

3334. Transport by ABCg2 into Extracellular Space, EC 3.6.3.44
   ATP [cytosol] + H2O [cytosol] + protoporphyrin [cytosol] -> ADP [cytosol] + H+ [cytosol] + Pi [cytosol] + protoporphyrin [extracellular]
   Genes: ABCG2
   Evidence: PMID 20705604

3335. Tyraminium Proton Symport, Cytosol, EC 3.6.3.44
   H+ [cytosol] + tyramine [cytosol] <-> H+ [extracellular] + tyramine [extracellular]
   Genes: SLC29A4
   Evidence: PMID 16099839

3336. Tryptaminium Transport, Cytosol
   H+ [cytosol] + tryptamine [cytosol] -> H+ [extracellular] + tryptamine [extracellular]
   Genes: SLC29A4
   Evidence: PMID 16099839, 22396231 Closed in the default model.

3337. Transport by Pmat Transporter into Extracellular Space, EC 3.6.3.44
   H+ [cytosol] + N-methylsalsolinol [cytosol] -> H+ [extracellular] + N-methylsalsolinol [extracellular]
   Genes: SLC29A4
   Evidence: PMID 26376205 Closed in the default model.

3338. Transport in via Sodium Symport into Extracellular Space
   Na+ [extracellular] + selenomethionine [extracellular] -> Na+ [cytosol] + selenomethionine [cytosol]
   Genes: (CLTRN and SLC6A19) or (ACE2 and SLC6A19) or SLC38A1 or SLC38A2 or SLC22A5 or SLC6A14
   Evidence: PMID 2723818 Closed in the default model.

3339. Assumed Passive Diffusion into Extracellular Space
   selenomethionine [extracellular] <-> selenomethionine [cytosol]

3340. Transport (ATP-Dependent) into Extracellular Space
   5(S)-HEPE [cytosol] + ATP [cytosol] + H2O [cytosol] -> ADP [cytosol] + H+ [cytosol] + Pi [cytosol] + 5(S)-HEPE [extracellular]
   Genes: ABCC1 or ABCC4
   Evidence: PMID 18353444, 23945567

3341. Transport (ATP-Dependent) into Extracellular Space, EC 3.6.3.44
   5,15-DiHETE [cytosol] + ATP [cytosol] + H2O [cytosol] -> ADP [cytosol] + H+ [cytosol] + Pi [cytosol] + 5,15-DiHETE [extracellular]
   Genes: ABCC1 or ABCC4
   Evidence: PMID 18353444, 23945567

3342. Transport (ATP-Dependent) into Extracellular Space
   15-deoxy-prostaglandin J2 [cytosol] + ATP [cytosol] + H2O [cytosol] -> ADP [cytosol] + H+ [cytosol] + Pi [cytosol] + 15-deoxy-prostaglandin J2 [extracellular]
   Genes: ABCC1 or ABCC4
   Evidence: PMID 12835412, 18353444 Closed in the default model.

3343. Transport (ATP-Dependent) into Extracellular Space, EC 3.6.3.44
   11-dehydro-thromboxane B2 [cytosol] + ATP [cytosol] + H2O [cytosol] -> ADP [cytosol] + H+ [cytosol] + Pi [cytosol] + 11-dehydro-thromboxane B2 [extracellular]
   Genes: ABCC1 or ABCC4
   Evidence: PMID 12835412, 18353444

3344. Transport by Ent1/Ent2 into Extracellular Space
   quinonoid dihydrobiopterin [extracellular] <-> quinonoid dihydrobiopterin [cytosol]
   Genes: SLC29A1 or SLC29A2
   Evidence: PMID 20956085

3345. Export Mediated by ATP Binding Cassette (ABC) Transporters, EC 3.6.3.44
   ATP [cytosol] + H2O [cytosol] + sphingosine-1-phosphate [cytosol] -> ADP [cytosol] + H+ [cytosol] + Pi [cytosol] + sphingosine-1-phosphate [extracellular]
   Genes: ABCC1 or ABCA1 Closed in the default model.

3346. Tyraminium Transport, Cytosol, EC 3.6.3.44
   tyramine [cytosol] -> tyramine [extracellular]
   Genes: SLC22A2 or SLC22A3 or SLC22A1
   Evidence: PMID 16722235 Closed in the default model.

3347. Facilitated Diffusion Through Uniport Octs Transporters into Extracellular Space
   1,3-diaminopropane [cytosol] <-> 1,3-diaminopropane [extracellular]
   Genes: SLC22A2 or SLC22A3 or SLC22A1
   Evidence: PMID 23458604, 21128598

3348. (3, 4-Dihydroxyphenyl)Acetate (Dopac) Transport, Cytosol
   3,4-dihydroxyphenylacetate [cytosol] <-> 3,4-dihydroxyphenylacetate [extracellular]
   Genes: SLC22A8 or SLC22A6
   Evidence: PMID 14737013

3349. 3, 4-Dihydroxymandelate Transport, Cytosol
   3,4-dihydroxymandelate [cytosol] <-> 3,4-dihydroxymandelate [extracellular]
   Genes: SLC22A8 or SLC22A6
   Evidence: PMID 14737013

3350. 5-Methoxytryptophol Transport, Cytosol
   5-methoxytryptophol [cytosol] <-> 5-methoxytryptophol [extracellular]
   Genes: SLC22A8 or SLC22A6
   Evidence: PMID 14737013

3351. Transport of Isobutyrylglycine into Cytosol
   isobutyrylglycine [mitochondria] -> isobutyrylglycine [cytosol]
   Evidence: PMID 20836999 Closed in the default model.

3352. Transport of Isobutyrylglycine into Extracellular Space, EC 3.1.2.2
   isobutyrylglycine [cytosol] -> isobutyrylglycine [extracellular]
   Evidence: PMID 20836999 Closed in the default model.

3353. Transport of N-Acetyl-L-Cysteine into Cytosol
   N-acetyl-L-cysteine [mitochondria] <-> N-acetyl-L-cysteine [cytosol]

3354. Transport of N-Acetyl-L-Cysteine into Extracellular Space
   N-acetyl-L-cysteine [cytosol] <-> N-acetyl-L-cysteine [extracellular]

3355. Transport of Trans-4-Coumarate, Mitochondrial
   4-coumarate [mitochondria] -> 4-coumarate [cytosol] Closed in the default model.

3356. Transport of 4-Hydroxybenzoate, Extracellular Space
   4-hydroxybenzoate [cytosol] -> 4-hydroxybenzoate [extracellular]

3357. Transport of Succinic Semialdehyde, Mitochondrial
   succinate semialdehyde [mitochondria] -> succinate semialdehyde [cytosol] Closed in the default model.

3358. Transport of Succinic Semialdehyde, Extracellular Space, EC 3.1.2.2
   succinate semialdehyde [cytosol] -> succinate semialdehyde [extracellular] Closed in the default model.

3359. Transport of 15(R)-HEPE, Endoplasmatic Reticulum, Active Transport
   15(R)-HEPE [endoplasmic reticulum] + ATP [endoplasmic reticulum] + H2O [endoplasmic reticulum] -> 15(R)-HEPE [cytosol] + ADP [endoplasmic reticulum] + H+ [endoplasmic reticulum] + Pi [endoplasmic reticulum]
   Evidence: PMID 24653705, 9831619, 5555776, 23104810 Closed in the default model.

3360. Transport of 15(R)-HEPE, Extracellular Space, Active Transport, EC 3.1.2.2
   15(R)-HEPE [cytosol] + ATP [cytosol] + H2O [cytosol] -> ADP [cytosol] + H+ [cytosol] + Pi [cytosol] + 15(R)-HEPE [extracellular]
   Evidence: PMID 24653705, 9831619, 5555776, 23104810

3361. Transport of Succinic Semialdehyde, Mitochondrial
   ecgonine-methyl ester [endoplasmic reticulum] <-> ecgonine-methyl ester [cytosol]

3362. Transport of Succinic Semialdehyde, Extracellular Space
   ecgonine-methyl ester [cytosol] <-> ecgonine-methyl ester [extracellular]

3363. Transport of 12 Hydroxy Arachidonic Acid, Endoplasmatic Reticulum, Active Transport
   12-hydroxy-arachidonate [endoplasmic reticulum] + ATP [endoplasmic reticulum] + H2O [endoplasmic reticulum] -> ADP [endoplasmic reticulum] + H+ [endoplasmic reticulum] + Pi [endoplasmic reticulum] + 12-hydroxy-arachidonate [cytosol]
   Evidence: PMID 9831619, 5555776, 23104810

3364. Transport of 12 Hydroxy Arachidonic Acid, Extracellular Space, Active Transport
   ATP [cytosol] + H2O [cytosol] + 12-hydroxy-arachidonate [cytosol] -> ADP [cytosol] + H+ [cytosol] + Pi [cytosol] + 12-hydroxy-arachidonate [extracellular]
   Evidence: PMID 9831619, 5555776, 23104810

3365. Transport of 18 Hydroxy Arachidonic Acid, Endoplasmatic Reticulum, Active Transport
   18-hydroxy-arachidonate [endoplasmic reticulum] + ATP [endoplasmic reticulum] + H2O [endoplasmic reticulum] -> ADP [endoplasmic reticulum] + H+ [endoplasmic reticulum] + Pi [endoplasmic reticulum] + 18-hydroxy-arachidonate [cytosol]
   Evidence: PMID 9831619, 5555776, 23104810

3366. Transport of 18 Hydroxy Arachidonic Acid, Extracellular Space, Active Transport
   ATP [cytosol] + H2O [cytosol] + 18-hydroxy-arachidonate [cytosol] -> ADP [cytosol] + H+ [cytosol] + Pi [cytosol] + 18-hydroxy-arachidonate [extracellular]
   Evidence: PMID 9831619, 5555776, 23104810

3367. Transport of Squalene, Endoplasmatic Reticulum, within Chylomicron
   squalene [endoplasmic reticulum] -> squalene [cytosol]
   Evidence: PMID 10998465
   MetaNetX MNXR104530 Closed in the default model.

3368. Transport of Squalene, Extracellular Space, within Chylomicron
   squalene [cytosol] -> squalene [extracellular]
   Evidence: PMID 10998465

3369. Transport of 5-Guanidino-2-Oxopentanoic Acid, Peroxisomal
   5-guanidino-2-oxopentanoate [peroxisome] <-> 5-guanidino-2-oxopentanoate [cytosol]

3370. Transport of 5-Guanidino-2-Oxopentanoic Acid, Extracellular
   5-guanidino-2-oxopentanoate [cytosol] <-> 5-guanidino-2-oxopentanoate [extracellular]

3371. Transport of 3Beta-Hydroxyandrost-5-En-17-One
   ATP [cytosol] + dehydroepiandrosterone [cytosol] + H2O [cytosol] -> ADP [cytosol] + H+ [cytosol] + Pi [cytosol] + dehydroepiandrosterone [extracellular]
   Evidence: PMID 15448171

3372. Transport of 16Alpha-Hydroxydehydroepiandrosterone, Endoplasmatic Reticulum
   16alpha-hydroxydehydroepiandrosterone [endoplasmic reticulum] + ATP [cytosol] + H2O [cytosol] -> ADP [cytosol] + H+ [cytosol] + Pi [cytosol] + 16alpha-hydroxydehydroepiandrosterone [cytosol]
   Evidence: PMID 15290871

3373. Transport of 16Alpha-Hydroxydehydroepiandrosterone, Extracellular
   ATP [cytosol] + H2O [cytosol] + 16alpha-hydroxydehydroepiandrosterone [cytosol] -> ADP [cytosol] + H+ [cytosol] + Pi [cytosol] + 16alpha-hydroxydehydroepiandrosterone [extracellular]
   Genes: ABCB1
   Evidence: PMID 15290871

3374. Transport of 5Alpha-Androstane-3, 17-Dione, Endoplasmatic Reticulum
   5alpha-androstane-3,17-dione [endoplasmic reticulum] + ATP [cytosol] + H2O [cytosol] -> 5alpha-androstane-3,17-dione [cytosol] + ADP [cytosol] + H+ [cytosol] + Pi [cytosol]
   Evidence: PMID 15290871 Closed in the default model.

3375. Transport of 5Alpha-Androstane-3, 17-Dione, Extracellular
   5alpha-androstane-3,17-dione [cytosol] + ATP [cytosol] + H2O [cytosol] -> ADP [cytosol] + H+ [cytosol] + Pi [cytosol] + 5alpha-androstane-3,17-dione [extracellular]
   Genes: ABCB1
   Evidence: PMID 15290871

3376. Transport of Estrone, Extracellular
   ATP [cytosol] + estrone [cytosol] + H2O [cytosol] -> ADP [cytosol] + H+ [cytosol] + Pi [cytosol] + estrone [extracellular]
   Evidence: PMID 15290871, 11105986

3377. Transport of 2-Hydroxyestrone, Extracellular
   2-hydroxyestrone [cytosol] + ATP [cytosol] + H2O [cytosol] -> ADP [cytosol] + H+ [cytosol] + Pi [cytosol] + 2-hydroxyestrone [extracellular]
   Evidence: PMID 15290871, 11105986

3378. Transport of Cholesterol-Ester-Palm, Endoplasmatic Reticulum, within Lipoproteins
   cholesterol-ester-palm [endoplasmic reticulum] -> cholesterol-ester-palm [cytosol]
   Evidence: PMID 10998465 Closed in the default model.

3379. Transport of Cholesterol-Ester-Palm, Extracellular Space, within Lipoproteins
   cholesterol-ester-palm [cytosol] -> cholesterol-ester-palm [extracellular]
   Evidence: PMID 10998465 Closed in the default model.

3380. Transport of (24S)-24-Hydroxycholesterol, Endoplasmatic Reticulum, within Lipoproteins
   24-hydroxycholesterol [endoplasmic reticulum] -> 24-hydroxycholesterol [cytosol]
   Evidence: PMID 10998465 Closed in the default model.

3381. Transport of (24S)-24-Hydroxycholesterol, Extracellular Space, within Lipoproteins
   24-hydroxycholesterol [cytosol] -> 24-hydroxycholesterol [extracellular]
   Evidence: PMID 10998465

3382. Transport of 25-Hydroxycholesterol, Endoplasmatic Reticulum, within Lipoproteins
   25-hydroxycholesterol [endoplasmic reticulum] -> 25-hydroxycholesterol [cytosol]
   Evidence: PMID 10998465

3383. Transport of 25-Hydroxycholesterol, Extracellular Space, within Lipoproteins
   25-hydroxycholesterol [cytosol] -> 25-hydroxycholesterol [extracellular]
   Evidence: PMID 10998465

3384. Transport of Desmosterol, Endoplasmatic Reticulum, within Lipoproteins
   desmosterol [endoplasmic reticulum] -> desmosterol [cytosol]
   Evidence: PMID 10998465

3385. Transport of Desmosterol, Extracellular Space, within Lipoproteins
   desmosterol [cytosol] -> desmosterol [extracellular]
   Evidence: PMID 10998465

Subsystem: Transport reactions